Branched-Chain Amino Acid Biosynthesis in Cytophaga hutchinsonii ATCC 33406
Subsystem of Cytophaga_hutchinsonii_ATCC_33406_SEED_model (yw595/SEED), a genome-scale metabolic model of Cytophaga hutchinsonii ATCC 33406. It holds 13 reactions and 8 genes.

- NAD + 3-Isopropylmalate ⇌ NADH + H+ + 2-isopropyl-3-oxosuccinate in the cytosol. 3-Isopropylmalate:NAD+ oxidoreductase (EC 1.1.1.85), encoded by peg.3571.
- NADP + 2,3-Dihydroxy-3-methylvalerate ⇌ NADPH + H+ + (R)-3-Hydroxy-3-methyl-2-oxopentanoate in the cytosol. (R)-2,3-Dihydroxy-3-methylpentanoate:NADP+ oxidoreductase (EC 1.1.1.86), encoded by peg.1102.
- 2-Aceto-2-hydroxybutanoate ⇌ (R)-3-Hydroxy-3-methyl-2-oxopentanoate in the cytosol. (S)-2-Aceto-2-hydroxybutanoate:NADP+ oxidoreductase (isomerizing) (EC 1.1.1.86), encoded by peg.1102.
- ALCTT ⇌ 2-Oxo-3-hydroxyisovalerate in the cytosol. 2-Acetolactate methylmutase (EC 5.4.99.3), encoded by peg.1102.
- NADP + 2,3-Dihydroxy-isovalerate ⇌ NADPH + H+ + 2-Oxo-3-hydroxyisovalerate in the cytosol. (R)-2,3-Dihydroxy-3-methylbutanoate:NADP+ oxidoreductase (EC 1.1.1.86), encoded by peg.1102.
- L-Threonine → NH3 + 2-Oxobutyrate in the cytosol. L-threonine ammonia-lyase (EC 4.3.1.19), encoded by peg.193.
- 2-Oxobutyrate + 2-Hydroxyethyl-ThPP ⇌ TPP + 2-Aceto-2-hydroxybutanoate in the cytosol. (S)-2-Aceto-2-hydroxybutanoate pyruvate-lyase (carboxylating) (EC 2.2.1.6), encoded by peg.3573.
- TPP + ALCTT ⇌ Pyruvate + 2-Hydroxyethyl-ThPP in the cytosol. 2-Acetolactate pyruvate-lyase (carboxylating) (EC 2.2.1.6), encoded by peg.3573.
- 3-Isopropylmalate ⇌ H2O + 2-Isopropylmaleate in the cytosol. 3-Isopropylmalate hydro-lyase (EC 4.2.1.33), encoded by peg.3569 and peg.3570.
- 2-Isopropylmalate ⇌ H2O + 2-Isopropylmaleate in the cytosol. 2-Isopropylmalate hydro-lyase (EC 4.2.1.33), encoded by peg.3569 and peg.3570.
- 2,3-Dihydroxy-isovalerate → H2O + 3-Methyl-2-oxobutanoate in the cytosol. 2,3-Dihydroxy-3-methylbutanoate hydro-lyase (EC 4.2.1.9), encoded by peg.3572.
- H2O + Acetyl-CoA + 3-Methyl-2-oxobutanoate → CoA + H+ + 2-Isopropylmalate in the cytosol. 3-Carboxy-3-hydroxy-4-methylpentanoate 3-methyl-2-oxobutanoate-lyase (EC 4.1.3.12), encoded by peg.3568.
- 2,3-Dihydroxy-3-methylvalerate → H2O + 3MOP in the cytosol. (R)-2,3-Dihydroxy-3-methylpentanoate hydro-lyase (EC 4.2.1.9), encoded by peg.3572.